# Biosynthesis of amino acids - Pseudopedobacter saltans
KEGG pathway psn01230
Organism: Pseudopedobacter saltans (Prokaryotes > Bacteria > Bacteroidota > Pseudopedobacter)
Derived from the reference map by orthology, which does not show that the pathway is active here.
Class: Pathway map

This map presents a modular architecture of the biosynthesis pathways of twenty amino acids, which may be viewed as consisting of the core part and its extensions. The core part is the KEGG module for conversion of three-carbon compounds from glyceraldehyde-3P to pyruvate, together with the pathways around serine and glycine. This KEGG module is the most conserved one in the KEGG MODULE database and is found in almost all the completely sequenced genomes. The extensions are the pathways containing the reaction modules RM001, RM033, RM032, and RM002 for biosynthesis of branched-chain amino acids (left) and basic amino acids (bottom), and the pathways for biosynthesis of histidine and aromatic amino acids (top right). It is interesting to note that the so-called essential amino acids that cannot be synthesized in human and other organisms generally appear in these extensions. Furthermore, the bottom extension of basic amino acids appears to be most divergent containing multiple pathways for lysine biosynthesis and multiple gene sets for arginine biosynthesis.

Valine/isoleucine biosynthesis, pyruvate => valine / 2-oxobutanoate => isoleucine (module M00019, complete in this genome):
Step 1: Pyruvate => (S)-2-Acetolactate. (S)-2-Acetolactate + CO2 <=> 2 Pyruvate (R00226, EC 2.2.1.6). Catalysed by acetolactate synthase I/II/III large subunit: Pedsa_2350; acetolactate synthase I/III small subunit: Pedsa_2351.
Step 2: (S)-2-Acetolactate <=> 3-Hydroxy-3-methyl-2-oxobutanoic acid (R05071, EC 1.1.1.86). Catalysed by ketol-acid reductoisomerase: Pedsa_2353.
Step 3: 3-Hydroxy-3-methyl-2-oxobutanoic acid => (R)-2,3-Dihydroxy-3-methylbutanoate. (R)-2,3-Dihydroxy-3-methylbutanoate + NADP+ <=> 3-Hydroxy-3-methyl-2-oxobutanoic acid + NADPH + H+ (R04440, EC 1.1.1.86). Catalysed by ketol-acid reductoisomerase: Pedsa_2353.
Alternative to steps 2-3: (S)-2-Acetolactate => (R)-2,3-Dihydroxy-3-methylbutanoate. (R)-2,3-Dihydroxy-3-methylbutanoate + NADP+ <=> (S)-2-Acetolactate + NADPH + H+ (R04439, EC 1.1.1.86). Catalysed by ketol-acid reductoisomerase: Pedsa_2353.
Step 4: (R)-2,3-Dihydroxy-3-methylbutanoate => 3-Methyl-2-oxobutanoic acid. (R)-2,3-Dihydroxy-3-methylbutanoate <=> 3-Methyl-2-oxobutanoic acid + H2O (R04441, EC 4.2.1.9). Catalysed by dihydroxy-acid dehydratase: Pedsa_2349.
Step 5: 3-Methyl-2-oxobutanoic acid <=> L-Valine. L-Valine + 2-Oxoglutarate <=> 3-Methyl-2-oxobutanoic acid + L-Glutamate (R01214, EC 2.6.1.42). Catalysed by branched-chain amino acid aminotransferase: Pedsa_2348, Pedsa_3571.
Step 6: New starting compound: 2-Oxobutanoate => (S)-2-Aceto-2-hydroxybutanoate. Pyruvate + 2-Oxobutanoate <=> (S)-2-Aceto-2-hydroxybutanoate + CO2 (R08648, EC 2.2.1.6). Catalysed by acetolactate synthase I/II/III large subunit: Pedsa_2350; acetolactate synthase I/III small subunit: Pedsa_2351.
Step 7: (S)-2-Aceto-2-hydroxybutanoate <=> (R)-3-Hydroxy-3-methyl-2-oxopentanoate (R05069, EC 1.1.1.86). Catalysed by ketol-acid reductoisomerase: Pedsa_2353.
Step 8: (R)-3-Hydroxy-3-methyl-2-oxopentanoate => (R)-2,3-Dihydroxy-3-methylpentanoate. (R)-2,3-Dihydroxy-3-methylpentanoate + NADP+ <=> (R)-3-Hydroxy-3-methyl-2-oxopentanoate + NADPH + H+ (R05068, EC 1.1.1.86). Catalysed by ketol-acid reductoisomerase: Pedsa_2353.
Step 9: (R)-2,3-Dihydroxy-3-methylpentanoate => (S)-3-Methyl-2-oxopentanoic acid. (R)-2,3-Dihydroxy-3-methylpentanoate <=> (S)-3-Methyl-2-oxopentanoic acid + H2O (R05070, EC 4.2.1.9). Catalysed by dihydroxy-acid dehydratase: Pedsa_2349.
Step 10: (S)-3-Methyl-2-oxopentanoic acid <=> L-Isoleucine. L-Isoleucine + 2-Oxoglutarate <=> (S)-3-Methyl-2-oxopentanoic acid + L-Glutamate (R02199, EC 2.6.1.42). Catalysed by branched-chain amino acid aminotransferase: Pedsa_2348, Pedsa_3571.

Histidine biosynthesis, PRPP => histidine (module M00026, complete in this genome):
Step 1: 5-Phospho-alpha-D-ribose 1-diphosphate => 1-(5-Phospho-D-ribosyl)-ATP. 1-(5-Phospho-D-ribosyl)-ATP + Diphosphate <=> ATP + 5-Phospho-alpha-D-ribose 1-diphosphate (R01071, EC 2.4.2.17). Catalysed by ATP phosphoribosyltransferase: Pedsa_1713.
Step 2: 1-(5-Phospho-D-ribosyl)-ATP => Phosphoribosyl-AMP. 1-(5-Phospho-D-ribosyl)-ATP + H2O <=> Phosphoribosyl-AMP + Diphosphate (R04035, EC 3.6.1.31). Catalysed by phosphoribosyl-AMP cyclohydrolase / phosphoribosyl-ATP pyrophosphohydrolase: Pedsa_1720.
Step 3: Phosphoribosyl-AMP => 5-(5-Phospho-D-ribosylaminoformimino)-1-(5-phosphoribosyl)-imidazole-4-carboxamide. Phosphoribosyl-AMP + H2O <=> 5-(5-Phospho-D-ribosylaminoformimino)-1-(5-phosphoribosyl)-imidazole-4-carboxamide (R04037, EC 3.5.4.19). Catalysed by phosphoribosyl-AMP cyclohydrolase / phosphoribosyl-ATP pyrophosphohydrolase: Pedsa_1720.
Step 4: 5-(5-Phospho-D-ribosylaminoformimino)-1-(5-phosphoribosyl)-imidazole-4-carboxamide <=> N-(5'-Phospho-D-1'-ribulosylformimino)-5-amino-1-(5''-phospho-D-ribosyl)-4-imidazolecarboxamide (R04640, EC 5.3.1.16). Catalysed by phosphoribosylformimino-5-aminoimidazole carboxamide ribotide isomerase: Pedsa_1718.
Step 5: N-(5'-Phospho-D-1'-ribulosylformimino)-5-amino-1-(5''-phospho-D-ribosyl)-4-imidazolecarboxamide => D-erythro-1-(Imidazol-4-yl)glycerol 3-phosphate. N-(5'-Phospho-D-1'-ribulosylformimino)-5-amino-1-(5''-phospho-D-ribosyl)-4-imidazolecarboxamide + L-Glutamine <=> D-erythro-1-(Imidazol-4-yl)glycerol 3-phosphate + 1-(5'-Phosphoribosyl)-5-amino-4-imidazolecarboxamide + L-Glutamate (R04558, EC 4.3.2.10). Catalysed by imidazole glycerol-phosphate synthase subunit HisF: Pedsa_1719; imidazole glycerol-phosphate synthase subunit HisH: Pedsa_1717.
Step 6: D-erythro-1-(Imidazol-4-yl)glycerol 3-phosphate => 3-(Imidazol-4-yl)-2-oxopropyl phosphate. D-erythro-1-(Imidazol-4-yl)glycerol 3-phosphate <=> 3-(Imidazol-4-yl)-2-oxopropyl phosphate + H2O (R03457, EC 4.2.1.19). Catalysed by imidazoleglycerol-phosphate dehydratase / histidinol-phosphatase: Pedsa_1716.
Step 7: 3-(Imidazol-4-yl)-2-oxopropyl phosphate => L-Histidinol phosphate. L-Histidinol phosphate + 2-Oxoglutarate <=> 3-(Imidazol-4-yl)-2-oxopropyl phosphate + L-Glutamate (R03243, EC 2.6.1.9). Catalysed by histidinol-phosphate aminotransferase: Pedsa_1715.
Step 8: L-Histidinol phosphate => L-Histidinol. L-Histidinol phosphate + H2O <=> L-Histidinol + Orthophosphate (R03013, EC 3.1.3.15). Catalysed by imidazoleglycerol-phosphate dehydratase / histidinol-phosphatase: Pedsa_1716.
Step 9: L-Histidinol => L-Histidinal. L-Histidinol + NAD+ <=> L-Histidinal + NADH + H+ (R03012, EC 1.1.1.23). Catalysed by histidinol dehydrogenase: Pedsa_1714.
Step 10: L-Histidinal => L-Histidine. L-Histidinal + H2O + NAD+ <=> L-Histidine + NADH + H+ (R01163, EC 1.1.1.23). Catalysed by histidinol dehydrogenase: Pedsa_1714.

Lysine biosynthesis, DAP dehydrogenase pathway, aspartate => lysine (module M00526, complete in this genome):
Step 1: L-Aspartate => 4-Phospho-L-aspartate. ATP + L-Aspartate <=> ADP + 4-Phospho-L-aspartate (R00480, EC 2.7.2.4). Catalysed by aspartate kinase: Pedsa_0917, Pedsa_1481; bifunctional aspartokinase / homoserine dehydrogenase 1: Pedsa_3397.
Step 2: 4-Phospho-L-aspartate => L-Aspartate 4-semialdehyde. L-Aspartate 4-semialdehyde + Orthophosphate + NADP+ <=> 4-Phospho-L-aspartate + NADPH + H+ (R02291, EC 1.2.1.11). Catalysed by aspartate-semialdehyde dehydrogenase: Pedsa_3832.
Step 3: L-Aspartate 4-semialdehyde => (2S,4S)-4-Hydroxy-2,3,4,5-tetrahydrodipicolinate. L-Aspartate 4-semialdehyde + Pyruvate <=> (2S,4S)-4-Hydroxy-2,3,4,5-tetrahydrodipicolinate + H2O (R10147, EC 4.3.3.7). Catalysed by 4-hydroxy-tetrahydrodipicolinate synthase: Pedsa_0154, Pedsa_0769.
Step 4: (2S,4S)-4-Hydroxy-2,3,4,5-tetrahydrodipicolinate => 2,3,4,5-Tetrahydrodipicolinate. 2,3,4,5-Tetrahydrodipicolinate + NAD+ + H2O <=> (2S,4S)-4-Hydroxy-2,3,4,5-tetrahydrodipicolinate + NADH + H+ (R04198, EC 1.17.1.8). Catalysed by 4-hydroxy-tetrahydrodipicolinate reductase: Pedsa_0258. Alternatively: 2,3,4,5-Tetrahydrodipicolinate + NADP+ + H2O <=> (2S,4S)-4-Hydroxy-2,3,4,5-tetrahydrodipicolinate + NADPH + H+ (R04199, EC 1.17.1.8). Catalysed by 4-hydroxy-tetrahydrodipicolinate reductase: Pedsa_0258.
Step 5: 2,3,4,5-Tetrahydrodipicolinate => L-2-Amino-6-oxoheptanedioate. L-2-Amino-6-oxoheptanedioate <=> 2,3,4,5-Tetrahydrodipicolinate + H2O (R04336). Non-enzymatic.
Step 6: L-2-Amino-6-oxoheptanedioate => meso-2,6-Diaminoheptanedioate. meso-2,6-Diaminoheptanedioate + NADP+ + H2O <=> L-2-Amino-6-oxoheptanedioate + Ammonia + NADPH + H+ (R02755, EC 1.4.1.16). Catalysed by diaminopimelate dehydrogenase: Pedsa_1251.
Step 7: meso-2,6-Diaminoheptanedioate => L-Lysine. meso-2,6-Diaminoheptanedioate <=> L-Lysine + CO2 (R00451, EC 4.1.1.20). Catalysed by diaminopimelate decarboxylase: Pedsa_1480.

Tryptophan biosynthesis, chorismate => tryptophan (module M00023, complete in this genome):
Step 1: Chorismate => Anthranilate. Chorismate + Ammonia <=> Anthranilate + Pyruvate + H2O (R00985, EC 4.1.3.27). Catalysed by anthranilate synthase component I: Pedsa_2857; anthranilate synthase component II: Pedsa_2855. Alternatively: Chorismate + L-Glutamine <=> Anthranilate + Pyruvate + L-Glutamate (R00986, EC 4.1.3.27). Catalysed by anthranilate synthase component I: Pedsa_2857; anthranilate synthase component II: Pedsa_2855.
Step 2: Anthranilate => N-(5-Phospho-D-ribosyl)anthranilate. N-(5-Phospho-D-ribosyl)anthranilate + Diphosphate <=> Anthranilate + 5-Phospho-alpha-D-ribose 1-diphosphate (R01073, EC 2.4.2.18). Catalysed by anthranilate phosphoribosyltransferase: Pedsa_1398.
Step 3: N-(5-Phospho-D-ribosyl)anthranilate <=> 1-(2-Carboxyphenylamino)-1-deoxy-D-ribulose 5-phosphate (R03509, EC 5.3.1.24). Catalysed by phosphoribosylanthranilate isomerase: Pedsa_1397.
Step 4: 1-(2-Carboxyphenylamino)-1-deoxy-D-ribulose 5-phosphate => Indoleglycerol phosphate. 1-(2-Carboxyphenylamino)-1-deoxy-D-ribulose 5-phosphate <=> Indoleglycerol phosphate + CO2 + H2O (R03508, EC 4.1.1.48). Catalysed by indole-3-glycerol phosphate synthase: Pedsa_2854.
Step 5: Indoleglycerol phosphate => L-Tryptophan. L-Serine + Indoleglycerol phosphate <=> L-Tryptophan + D-Glyceraldehyde 3-phosphate + H2O (R02722, EC 4.2.1.20). Catalysed by tryptophan synthase alpha chain: Pedsa_1395; tryptophan synthase beta chain: Pedsa_0536, Pedsa_1396.

Glycolysis, core module involving three-carbon compounds (module M00002, complete in this genome):
Step 1: Glycerone phosphate <=> D-Glyceraldehyde 3-phosphate. D-Glyceraldehyde 3-phosphate <=> Glycerone phosphate (R01015, EC 5.3.1.1). Catalysed by triosephosphate isomerase (TIM): Pedsa_1354.
Step 2: D-Glyceraldehyde 3-phosphate <=> 3-Phospho-D-glyceroyl phosphate. D-Glyceraldehyde 3-phosphate + Orthophosphate + NAD+ <=> 3-Phospho-D-glyceroyl phosphate + NADH + H+ (R01061, EC 1.2.1.12). Catalysed by glyceraldehyde 3-phosphate dehydrogenase (phosphorylating): Pedsa_0110, Pedsa_1835.
Step 3: 3-Phospho-D-glyceroyl phosphate <=> 3-Phospho-D-glycerate. ATP + 3-Phospho-D-glycerate <=> ADP + 3-Phospho-D-glyceroyl phosphate (R01512, EC 2.7.2.3). Catalysed by phosphoglycerate kinase: Pedsa_0112.
Step 4: 3-Phospho-D-glycerate <=> 2-Phospho-D-glycerate. 2-Phospho-D-glycerate <=> 3-Phospho-D-glycerate (R01518, EC 5.4.2.11, 5.4.2.12). Catalysed by 2,3-bisphosphoglycerate-dependent phosphoglycerate mutase: Pedsa_1771; 2,3-bisphosphoglycerate-independent phosphoglycerate mutase: Pedsa_2036.
Step 5: 2-Phospho-D-glycerate <=> Phosphoenolpyruvate. 2-Phospho-D-glycerate <=> Phosphoenolpyruvate + H2O (R00658, EC 4.2.1.11). Catalysed by enolase 1/2/3: Pedsa_2466.
Step 6: Phosphoenolpyruvate => Pyruvate. ATP + Pyruvate <=> ADP + Phosphoenolpyruvate (R00200, EC 2.7.1.40). Catalysed by pyruvate kinase: Pedsa_2759.

Threonine biosynthesis, aspartate => homoserine => threonine (module M00018, complete in this genome):
Step 1: L-Aspartate => 4-Phospho-L-aspartate. Reaction R00480 (Pedsa_0917, Pedsa_1481, Pedsa_3397), as in step 1 of module M00526.
Step 2: 4-Phospho-L-aspartate => L-Aspartate 4-semialdehyde. Reaction R02291 (Pedsa_3832), as in step 2 of module M00526.
Step 3: L-Aspartate 4-semialdehyde => L-Homoserine. L-Homoserine + NAD+ <=> L-Aspartate 4-semialdehyde + NADH + H+ (R01773, EC 1.1.1.3). Catalysed by homoserine dehydrogenase: Pedsa_1157; bifunctional aspartokinase / homoserine dehydrogenase 1: Pedsa_3397. Alternatively: L-Homoserine + NADP+ <=> L-Aspartate 4-semialdehyde + NADPH + H+ (R01775, EC 1.1.1.3). Catalysed by homoserine dehydrogenase: Pedsa_1157; bifunctional aspartokinase / homoserine dehydrogenase 1: Pedsa_3397.
Step 4: L-Homoserine => O-Phospho-L-homoserine. ATP + L-Homoserine <=> ADP + O-Phospho-L-homoserine (R01771, EC 2.7.1.39). Catalysed by homoserine kinase: Pedsa_3398.
Step 5: O-Phospho-L-homoserine => L-Threonine. O-Phospho-L-homoserine + H2O <=> L-Threonine + Orthophosphate (R01466, EC 4.2.3.1). Catalysed by threonine synthase: Pedsa_3401.

Pentose phosphate pathway, non-oxidative phase, fructose-6P => ribose-5P (module M00007, complete in this genome):
Step 1: D-Fructose 6-phosphate + D-Glyceraldehyde 3-phosphate <=> D-Erythrose 4-phosphate + D-Xylulose 5-phosphate (R01067, EC 2.2.1.1). Catalysed by transketolase: Pedsa_0176, Pedsa_0177.
Step 2: D-Erythrose 4-phosphate + D-Fructose 6-phosphate <=> Sedoheptulose 7-phosphate + D-Glyceraldehyde 3-phosphate. Sedoheptulose 7-phosphate + D-Glyceraldehyde 3-phosphate <=> D-Erythrose 4-phosphate + D-Fructose 6-phosphate (R08575, EC 2.2.1.2). Catalysed by transaldolase: Pedsa_0183.
Step 3: Sedoheptulose 7-phosphate + D-Glyceraldehyde 3-phosphate <=> D-Ribose 5-phosphate + D-Xylulose 5-phosphate (R01641, EC 2.2.1.1). Catalysed by transketolase: Pedsa_0176, Pedsa_0177.
Step 4: D-Xylulose 5-phosphate <=> D-Ribulose 5-phosphate. D-Ribulose 5-phosphate <=> D-Xylulose 5-phosphate (R01529, EC 5.1.3.1). Catalysed by ribulose-phosphate 3-epimerase: Pedsa_0998.
Step 5: D-Ribulose 5-phosphate <=> D-Ribose 5-phosphate. D-Ribose 5-phosphate <=> D-Ribulose 5-phosphate (R01056, EC 5.3.1.6). Catalysed by ribose 5-phosphate isomerase B: Pedsa_3311.

Isoleucine biosynthesis, pyruvate => 2-oxobutanoate (module M00535, complete in this genome):
Step 1: Pyruvate => (R)-2-Methylmalate. Acetyl-CoA + Pyruvate + H2O <=> (R)-2-Methylmalate + CoA (R07399, EC 2.3.3.21). Catalysed by (R)-citramalate synthase: Pedsa_2358.
Step 2: (R)-2-Methylmalate => 2-Methylmaleate. (R)-2-Methylmalate <=> 2-Methylmaleate + H2O (R03896, EC 4.2.1.35). Catalysed by 3-isopropylmalate/(R)-2-methylmalate dehydratase large subunit: Pedsa_2356; 3-isopropylmalate/(R)-2-methylmalate dehydratase small subunit: Pedsa_2357.
Step 3: 2-Methylmaleate => D-erythro-3-Methylmalate. 2-Methylmaleate + H2O <=> D-erythro-3-Methylmalate (R03898, EC 4.2.1.35). Catalysed by 3-isopropylmalate/(R)-2-methylmalate dehydratase large subunit: Pedsa_2356; 3-isopropylmalate/(R)-2-methylmalate dehydratase small subunit: Pedsa_2357.
Step 4: D-erythro-3-Methylmalate => 2-Oxobutanoate. 2-Oxobutanoate + CO2 + NADH + H+ <=> D-erythro-3-Methylmalate + NAD+ (R00994, EC 1.1.1.85). Catalysed by 3-isopropylmalate dehydrogenase: Pedsa_2359.

Citrate cycle, first carbon oxidation, oxaloacetate => 2-oxoglutarate (module M00010, complete in this genome):
Step 1: Oxaloacetate + Acetyl-CoA => Citrate. Citrate + CoA <=> Acetyl-CoA + H2O + Oxaloacetate (R00351, EC 2.3.3.1). Catalysed by citrate synthase: Pedsa_0640.
Step 2: Citrate => Isocitrate. Citrate <=> cis-Aconitate + H2O (R01325, EC 4.2.1.3). Catalysed by aconitate hydratase A / 2-methylisocitrate dehydratase: Pedsa_2445. Then: Isocitrate <=> cis-Aconitate + H2O (R01900, EC 4.2.1.3). Catalysed by aconitate hydratase A / 2-methylisocitrate dehydratase: Pedsa_2445. Alternatively: Citrate <=> Isocitrate (R01324, EC 4.2.1.3). Catalysed by aconitate hydratase A / 2-methylisocitrate dehydratase: Pedsa_2445.
Step 3: Isocitrate => 2-Oxoglutarate. Isocitrate + NADP+ <=> Oxalosuccinate + NADPH + H+ (R01899, EC 1.1.1.42). Catalysed by isocitrate dehydrogenase: Pedsa_1427. Then: Oxalosuccinate <=> 2-Oxoglutarate + CO2 (R00268, EC 1.1.1.42). Catalysed by isocitrate dehydrogenase: Pedsa_1427. Alternatively: Isocitrate + NADP+ <=> 2-Oxoglutarate + CO2 + NADPH + H+ (R00267, EC 1.1.1.42). Catalysed by isocitrate dehydrogenase: Pedsa_1427.

Proline biosynthesis, glutamate => proline (module M00015, complete in this genome):
Step 1: L-Glutamate => L-Glutamyl 5-phosphate. ATP + L-Glutamate <=> ADP + L-Glutamyl 5-phosphate (R00239, EC 2.7.2.11). Catalysed by glutamate 5-kinase: Pedsa_0763.
Step 2: L-Glutamyl 5-phosphate => L-Glutamate 5-semialdehyde. L-Glutamate 5-semialdehyde + Orthophosphate + NADP+ <=> L-Glutamyl 5-phosphate + NADPH + H+ (R03313, EC 1.2.1.41). Catalysed by glutamate-5-semialdehyde dehydrogenase: Pedsa_0764.
Step 3: L-Glutamate 5-semialdehyde => (S)-1-Pyrroline-5-carboxylate. L-Glutamate 5-semialdehyde <=> (S)-1-Pyrroline-5-carboxylate + H2O (R03314). Non-enzymatic.
Step 4: (S)-1-Pyrroline-5-carboxylate => L-Proline. L-Proline + NADP+ <=> (S)-1-Pyrroline-5-carboxylate + NADPH + H+ (R01251, EC 1.5.1.2). Catalysed by pyrroline-5-carboxylate reductase: Pedsa_3194.

Lysine biosynthesis, succinyl-DAP pathway, aspartate => lysine (module M00016, partly present):
Step 1: L-Aspartate => 4-Phospho-L-aspartate. Reaction R00480 (Pedsa_0917, Pedsa_1481, Pedsa_3397), as in step 1 of module M00526.
Step 2: 4-Phospho-L-aspartate => L-Aspartate 4-semialdehyde. Reaction R02291 (Pedsa_3832), as in step 2 of module M00526.
Step 3: L-Aspartate 4-semialdehyde => (2S,4S)-4-Hydroxy-2,3,4,5-tetrahydrodipicolinate. Reaction R10147 (Pedsa_0154, Pedsa_0769), as in step 3 of module M00526.
Step 4: (2S,4S)-4-Hydroxy-2,3,4,5-tetrahydrodipicolinate => 2,3,4,5-Tetrahydrodipicolinate. Reaction R04198 (Pedsa_0258), as in step 4 of module M00526. Alternatively: Reaction R04199 (Pedsa_0258), as in step 4 of module M00526.
Step 5: 2,3,4,5-Tetrahydrodipicolinate => N-Succinyl-2-L-amino-6-oxoheptanedioate. Succinyl-CoA + 2,3,4,5-Tetrahydrodipicolinate + H2O <=> CoA + N-Succinyl-2-L-amino-6-oxoheptanedioate (R04365, EC 2.3.1.117). Catalysed by 2,3,4,5-tetrahydropyridine-2,6-dicarboxylate N-succinyltransferase: Pedsa_2256.
Step 6: N-Succinyl-2-L-amino-6-oxoheptanedioate => N-Succinyl-LL-2,6-diaminoheptanedioate. N-Succinyl-LL-2,6-diaminoheptanedioate + 2-Oxoglutarate <=> N-Succinyl-2-L-amino-6-oxoheptanedioate + L-Glutamate (R04475, EC 2.6.1.17). Catalysed by acetylornithine/N-succinyldiaminopimelate aminotransferase: Pedsa_3190.
Step 7: N-Succinyl-LL-2,6-diaminoheptanedioate => LL-2,6-Diaminoheptanedioate. Reaction R02734. No gene is listed for this step.
Step 8: LL-2,6-Diaminoheptanedioate <=> meso-2,6-Diaminoheptanedioate (R02735, EC 5.1.1.7). Catalysed by diaminopimelate epimerase: Pedsa_2761.
Step 9: meso-2,6-Diaminoheptanedioate => L-Lysine. Reaction R00451 (Pedsa_1480), as in step 7 of module M00526.

Methionine biosynthesis, aspartate => homoserine => methionine (module M00017, partly present):
Step 1: L-Aspartate => 4-Phospho-L-aspartate. Reaction R00480 (Pedsa_0917, Pedsa_1481, Pedsa_3397), as in step 1 of module M00526.
Step 2: 4-Phospho-L-aspartate => L-Aspartate 4-semialdehyde. Reaction R02291 (Pedsa_3832), as in step 2 of module M00526.
Step 3: L-Aspartate 4-semialdehyde => L-Homoserine. Reaction R01773 (Pedsa_1157, Pedsa_3397), as in step 3 of module M00018. Alternatively: Reaction R01775 (Pedsa_1157, Pedsa_3397), as in step 3 of module M00018.
Step 4: L-Homoserine => O-Succinyl-L-homoserine. Succinyl-CoA + L-Homoserine <=> CoA + O-Succinyl-L-homoserine (R01777, EC 2.3.1.46). Catalysed by homoserine O-succinyltransferase/O-acetyltransferase: Pedsa_2660.
Step 5: O-Succinyl-L-homoserine => L-Cystathionine. O-Succinyl-L-homoserine + L-Cysteine <=> L-Cystathionine + Succinate (R03260, EC 2.5.1.48). Catalysed by cystathionine gamma-synthase: Pedsa_1154.
Step 6: From the product of step 3: L-Homoserine => O-Phospho-L-homoserine. Reaction R01771 (Pedsa_3398), as in step 4 of module M00018.
Step 7: O-Phospho-L-homoserine => L-Cystathionine. Reaction R13363. No gene is listed for this step.
Step 8: L-Cystathionine => L-Homocysteine. Reaction R01286. No gene is listed for this step.
Step 9: L-Homocysteine => L-Methionine. 5-Methyltetrahydrofolate + L-Homocysteine <=> Tetrahydrofolate + L-Methionine (R00946, EC 2.1.1.13). Catalysed by 5-methyltetrahydrofolate--homocysteine methyltransferase: Pedsa_3416. Alternatively: 5-Methyltetrahydropteroyltri-L-glutamate + L-Homocysteine <=> Tetrahydropteroyltri-L-glutamate + L-Methionine (R04405, EC 2.1.1.14). Catalysed by 5-methyltetrahydropteroyltriglutamate--homocysteine methyltransferase: Pedsa_0990.

Arginine biosynthesis, glutamate => acetylcitrulline => arginine (module M00845, partly present):
Step 1: L-Glutamate => N-Acetyl-L-glutamate. Reaction R00259. No gene is listed for this step.
Step 2: N-Acetyl-L-glutamate => N-Acetyl-L-glutamate 5-phosphate. ATP + N-Acetyl-L-glutamate <=> ADP + N-Acetyl-L-glutamate 5-phosphate (R02649, EC 2.7.2.8). Catalysed by acetylglutamate kinase: Pedsa_3192.
Step 3: N-Acetyl-L-glutamate 5-phosphate => N-Acetyl-L-glutamate 5-semialdehyde. N-Acetyl-L-glutamate 5-semialdehyde + Orthophosphate + NADP+ <=> N-Acetyl-L-glutamate 5-phosphate + NADPH + H+ (R03443, EC 1.2.1.38). Catalysed by N-acetyl-gamma-glutamyl-phosphate reductase: Pedsa_3188.
Step 4: N-Acetyl-L-glutamate 5-semialdehyde => N-Acetylornithine. N-Acetylornithine + 2-Oxoglutarate <=> N-Acetyl-L-glutamate 5-semialdehyde + L-Glutamate (R02283, EC 2.6.1.11). Catalysed by acetylornithine/N-succinyldiaminopimelate aminotransferase: Pedsa_3190.
Step 5: N-Acetylornithine + Carbamoyl phosphate => N-Acetyl-L-citrulline. Reaction R07245. No gene is listed for this step.
Step 6: N-Acetyl-L-citrulline => L-Citrulline. N-Acetyl-L-citrulline + H2O <=> Acetate + L-Citrulline (R09107, EC 3.5.1.16). Catalysed by acetylornithine deacetylase: Pedsa_3195.
Step 7: L-Citrulline + L-Aspartate => N-(L-Arginino)succinate. ATP + L-Citrulline + L-Aspartate <=> AMP + Diphosphate + N-(L-Arginino)succinate (R01954, EC 6.3.4.5). Catalysed by argininosuccinate synthase: Pedsa_3187.
Step 8: N-(L-Arginino)succinate => L-Arginine + Fumarate. N-(L-Arginino)succinate <=> Fumarate + L-Arginine (R01086, EC 4.3.2.1). Catalysed by argininosuccinate lyase: Pedsa_3197.

Shikimate pathway, phosphoenolpyruvate + erythrose-4P => chorismate (module M00022, partly present):
Step 1: Phosphoenolpyruvate + D-Erythrose 4-phosphate => 2-Dehydro-3-deoxy-D-arabino-heptonate 7-phosphate. Reaction R01826. No gene is listed for this step.
Step 2: 2-Dehydro-3-deoxy-D-arabino-heptonate 7-phosphate => 3-Dehydroquinate. 2-Dehydro-3-deoxy-D-arabino-heptonate 7-phosphate <=> 3-Dehydroquinate + Orthophosphate (R03083, EC 4.2.3.4). Catalysed by 3-dehydroquinate synthase: Pedsa_1202.
Step 3: 3-Dehydroquinate => 3-Dehydroshikimate. 3-Dehydroquinate <=> 3-Dehydroshikimate + H2O (R03084, EC 4.2.1.10). Catalysed by 3-dehydroquinate dehydratase II: Pedsa_0909.
Step 4: 3-Dehydroshikimate => Shikimate. Reaction R02413. No gene is listed for this step.
Step 5: Shikimate => Shikimate 3-phosphate. ATP + Shikimate <=> ADP + Shikimate 3-phosphate (R02412, EC 2.7.1.71). Catalysed by shikimate kinase: Pedsa_3677.
Step 6: Shikimate 3-phosphate => 5-O-(1-Carboxyvinyl)-3-phosphoshikimate. Phosphoenolpyruvate + Shikimate 3-phosphate <=> Orthophosphate + 5-O-(1-Carboxyvinyl)-3-phosphoshikimate (R03460, EC 2.5.1.19). Catalysed by 3-phosphoshikimate 1-carboxyvinyltransferase: Pedsa_0649.
Step 7: 5-O-(1-Carboxyvinyl)-3-phosphoshikimate => Chorismate. 5-O-(1-Carboxyvinyl)-3-phosphoshikimate <=> Chorismate + Orthophosphate (R01714, EC 4.2.3.5). Catalysed by chorismate synthase: Pedsa_0648.

Phenylalanine biosynthesis, chorismate => phenylpyruvate => phenylalanine (module M00024, partly present):
Step 1: Chorismate <=> Prephenate (R01715, EC 5.4.99.5). Catalysed by chorismate mutase: Pedsa_0650.
Step 2: Prephenate => Phenylpyruvate. Prephenate <=> Phenylpyruvate + H2O + CO2 (R01373, EC 4.2.1.51). Catalysed by prephenate dehydratase: Pedsa_0651.
Step 3: Phenylpyruvate => L-Phenylalanine. L-Phenylalanine + 2-Oxoglutarate <=> Phenylpyruvate + L-Glutamate (R00694, EC 2.6.1.1, 2.6.1.9). Catalysed by aspartate aminotransferase: Pedsa_0759, Pedsa_3198, Pedsa_R0032; histidinol-phosphate aminotransferase: Pedsa_1715.

Tyrosine biosynthesis, chorismate => HPP => tyrosine (module M00025, partly present):
Step 1: Chorismate => Prephenate. Reaction R01715 (Pedsa_0650), as in step 1 of module M00024.
Step 2: Prephenate => 3-(4-Hydroxyphenyl)pyruvate. Prephenate + NADP+ <=> 3-(4-Hydroxyphenyl)pyruvate + CO2 + NADPH + H+ (R01730, EC 1.3.1.13). Catalysed by prephenate dehydrogenase (NADP+): Pedsa_2150.
Step 3: 3-(4-Hydroxyphenyl)pyruvate => L-Tyrosine. L-Tyrosine + 2-Oxoglutarate <=> 3-(4-Hydroxyphenyl)pyruvate + L-Glutamate (R00734, EC 2.6.1.1, 2.6.1.9). Catalysed by aspartate aminotransferase: Pedsa_0759, Pedsa_3198, Pedsa_R0032; histidinol-phosphate aminotransferase: Pedsa_1715.

Formaldehyde assimilation, ribulose monophosphate pathway (module M00345, partly present):
Step 1: D-Ribulose 5-phosphate + Formaldehyde <=> D-arabino-Hex-3-ulose 6-phosphate. Reaction R05338. No gene is listed for this step.
Step 2: D-arabino-Hex-3-ulose 6-phosphate <=> D-Fructose 6-phosphate (R05339, EC 5.3.1.27). Catalysed by 6-phospho-3-hexuloisomerase: Pedsa_2162.
Step 3: D-Fructose 6-phosphate <=> D-Fructose 1,6-bisphosphate. ATP + D-Fructose 6-phosphate <=> ADP + D-Fructose 1,6-bisphosphate (R00756, EC 2.7.1.11). Catalysed by 6-phosphofructokinase 1: Pedsa_1833, Pedsa_3001.
Step 4: D-Fructose 1,6-bisphosphate <=> D-Glyceraldehyde 3-phosphate. D-Fructose 1,6-bisphosphate <=> Glycerone phosphate + D-Glyceraldehyde 3-phosphate (R01068, EC 4.1.2.13). Catalysed by fructose-bisphosphate aldolase, class II: Pedsa_2049.

Serine biosynthesis, glycerate-3P => serine (module M00020, partly present):
Step 1: 3-Phospho-D-glycerate <=> 3-Phosphonooxypyruvate. 3-Phospho-D-glycerate + NAD+ <=> 3-Phosphonooxypyruvate + NADH + H+ (R01513, EC 1.1.1.95). Catalysed by D-3-phosphoglycerate dehydrogenase / 2-oxoglutarate reductase: Pedsa_1001, Pedsa_3301, Pedsa_3565.
Step 2: 3-Phosphonooxypyruvate <=> O-Phospho-L-serine. O-Phospho-L-serine + 2-Oxoglutarate <=> 3-Phosphonooxypyruvate + L-Glutamate (R04173, EC 2.6.1.52). Catalysed by phosphoserine aminotransferase: Pedsa_1000.
Step 3: O-Phospho-L-serine => L-Serine. Reaction R00582. No gene is listed for this step.

Further reactions:
L-Threonine => 2-Oxobutanoate. L-Threonine <=> 2-Oxobutanoate + Ammonia (R00996, EC 4.3.1.19). Catalysed by threonine dehydratase: Pedsa_2360.
L-Methionine => S-Adenosyl-L-methionine. Orthophosphate + Diphosphate + S-Adenosyl-L-methionine <=> ATP + L-Methionine + H2O (R00177, EC 2.5.1.6). Catalysed by S-adenosylmethionine synthetase: Pedsa_2970.
N-Acetylornithine => L-Ornithine. N-Acetylornithine + H2O <=> Acetate + L-Ornithine (R00669, EC 3.5.1.16). Catalysed by acetylornithine deacetylase: Pedsa_3195.
L-Arogenate => L-Phenylalanine. L-Arogenate <=> L-Phenylalanine + H2O + CO2 (R00691, EC 4.2.1.51). Catalysed by prephenate dehydratase: Pedsa_0651.
L-Serine => O-Acetyl-L-serine. L-Serine + Acetyl-CoA <=> O-Acetyl-L-serine + CoA (R00586, EC 2.3.1.30). Catalysed by serine O-acetyltransferase: Pedsa_3671.
D-Ribose 5-phosphate => 5-Phospho-alpha-D-ribose 1-diphosphate. ATP + D-Ribose 5-phosphate <=> AMP + 5-Phospho-alpha-D-ribose 1-diphosphate (R01049, EC 2.7.6.1). Catalysed by ribose-phosphate pyrophosphokinase: Pedsa_2657.
3-Methyl-2-oxobutanoic acid => alpha-Isopropylmalate. alpha-Isopropylmalate + CoA <=> Acetyl-CoA + 3-Methyl-2-oxobutanoic acid + H2O (R01213, EC 2.3.3.13). Catalysed by 2-isopropylmalate synthase: Pedsa_2355.
alpha-Isopropylmalate => (2R,3S)-3-Isopropylmalate. (2R,3S)-3-Isopropylmalate <=> alpha-Isopropylmalate (R10170, EC 4.2.1.33). Catalysed by 3-isopropylmalate/(R)-2-methylmalate dehydratase large subunit: Pedsa_2356; 3-isopropylmalate/(R)-2-methylmalate dehydratase small subunit: Pedsa_2357.
(2R,3S)-3-Isopropylmalate => 4-Methyl-2-oxopentanoate. (2R,3S)-3-Isopropylmalate + NAD+ <=> 4-Methyl-2-oxopentanoate + CO2 + NADH + H+ (R10052, EC 1.1.1.85). Catalysed by 3-isopropylmalate dehydrogenase: Pedsa_2359.
L-Aspartate <=> Oxaloacetate. L-Aspartate + 2-Oxoglutarate <=> Oxaloacetate + L-Glutamate (R00355, EC 2.6.1.1). Catalysed by aspartate aminotransferase: Pedsa_0759, Pedsa_3198, Pedsa_R0032.
L-Aspartate => L-Asparagine. ATP + L-Aspartate + Ammonia <=> AMP + Diphosphate + L-Asparagine (R00483, EC 6.3.1.1). Catalysed by aspartate--ammonia ligase: Pedsa_1836.
L-Aspartate => L-Asparagine. ATP + L-Aspartate + L-Glutamine + H2O <=> AMP + Diphosphate + L-Asparagine + L-Glutamate (R00578, EC 6.3.5.4). Catalysed by asparagine synthase (glutamine-hydrolysing): Pedsa_0827, Pedsa_0829.
L-Glutamate => L-Glutamine. ATP + L-Glutamate + Ammonia <=> ADP + Orthophosphate + L-Glutamine (R00253, EC 6.3.1.2). Catalysed by glutamine synthetase: Pedsa_1220.
L-Glutamine => L-Glutamate. 2 L-Glutamate + NADP+ <=> L-Glutamine + 2-Oxoglutarate + NADPH + H+ (R00114, EC 1.4.1.13). Catalysed by glutamate synthase (NADPH) large chain: Pedsa_0187; glutamate synthase (NADPH) small chain: Pedsa_0188.
Glycine <=> L-Serine. 5,10-Methylenetetrahydrofolate + Glycine + H2O <=> Tetrahydrofolate + L-Serine (R00945, EC 2.1.2.1). Catalysed by glycine hydroxymethyltransferase: Pedsa_3259.
L-Serine => Pyruvate. L-Serine <=> Pyruvate + Ammonia (R00220, EC 4.3.1.17, 4.3.1.19). Catalysed by L-serine dehydratase: Pedsa_0661; threonine dehydratase: Pedsa_2360.
(S)-1-Pyrroline-5-carboxylate => L-Proline. L-Proline + NAD+ <=> (S)-1-Pyrroline-5-carboxylate + NADH + H+ (R01248, EC 1.5.1.2). Catalysed by pyrroline-5-carboxylate reductase: Pedsa_3194.
O-Acetyl-L-serine => S-Sulfo-L-cysteine. O-Acetyl-L-serine + Thiosulfate <=> S-Sulfo-L-cysteine + Acetate (R03132, EC 2.5.1.144). Catalysed by S-sulfo-L-cysteine synthase (O-acetyl-L-serine-dependent): Pedsa_3672.
L-Histidinol => L-Histidine. L-Histidinol + 2 NAD+ + H2O <=> L-Histidine + 2 NADH + 2 H+ (R01158, EC 1.1.1.23). Catalysed by histidinol dehydrogenase: Pedsa_1714.
L-Leucine <=> 4-Methyl-2-oxopentanoate. L-Leucine + 2-Oxoglutarate <=> 4-Methyl-2-oxopentanoate + L-Glutamate (R01090, EC 2.6.1.42). Catalysed by branched-chain amino acid aminotransferase: Pedsa_2348, Pedsa_3571.

Modules complete in this genome:
Lysine biosynthesis, DAP dehydrogenase pathway, aspartate => lysine (M00526)
Valine/isoleucine biosynthesis, pyruvate => valine / 2-oxobutanoate => isoleucine (M00019)
Tryptophan biosynthesis, chorismate => tryptophan (M00023)
Histidine biosynthesis, PRPP => histidine (M00026)
Citrate cycle, first carbon oxidation, oxaloacetate => 2-oxoglutarate (M00010)
Glycolysis, core module involving three-carbon compounds (M00002)
PRPP biosynthesis, ribose-5P => PRPP (M00005)
Pentose phosphate pathway, non-oxidative phase, fructose-6P => ribose-5P (M00007)
Proline biosynthesis, glutamate => proline (M00015)
Threonine biosynthesis, aspartate => homoserine => threonine (M00018)
Isoleucine biosynthesis, pyruvate => 2-oxobutanoate (M00535)
Isoleucine biosynthesis, threonine => 2-oxobutanoate => isoleucine (M00570)
Leucine biosynthesis, 2-oxoisovalerate => 2-oxoisocaproate (M00432)
